Clostridium_cellulosi_CS-4-4_SEED_model (LuisSoares/MMinte): Drug metabolism - other enzymes
Organism: [Clostridium] cellulosi
3 reactions and 6 genes.
The model file names no subsystems; reactions are grouped by the subsystem or pathway that their identifiers have in BiGG, VMH, KEGG or MetaCyc, so a group may be only a fragment of its pathway.

1. 5,6-dihydro-5-fluorouracil amidohydrolase, EC 3.5.2.2
   H2O + 5-Fluorodihydrouracil ⇌ H+ + 2-Fluoro-3-ureidopropionic acid  (cytosol_0)
   Genes: fig|1367212.3.peg.2967

2. 5 fluorouridine monophosphate diphosphate phospho alpha D ribosyl transferase, EC 2.4.2.10
   PRPP + 5-FU ⇌ PPi + 5-Fluorouridine monophosphate  (cytosol_0)
   Genes: fig|1367212.3.peg.1638 or fig|1367212.3.peg.2592 or fig|1367212.3.peg.357

3. 5'-deoxy-5-fluorocytidine aminohydrolase, EC 3.5.4.5
   H2O + H+ + 5'-Deoxy-5-fluorocytidine ⇌ NH3 + Doxifluridine  (cytosol_0)
   Genes: fig|1367212.3.peg.1803 or fig|1367212.3.peg.1554

Genes: fig|1367212.3.peg.2967, fig|1367212.3.peg.1638, fig|1367212.3.peg.2592, fig|1367212.3.peg.357, fig|1367212.3.peg.1803, fig|1367212.3.peg.1554